1496.5450.PATRIC.KEGGprot.bhi (csbl/cdifficile_diet_interactions): Monoterpenoid biosynthesis
Organism: an organism or community that the file does not name
4 reactions and 1 gene.
The model file names no subsystems; reactions are grouped by the subsystem or pathway that their identifiers have in BiGG, VMH, KEGG or MetaCyc, so a group may be only a fragment of its pathway.

1. (-)-Limonene,NADPH:oxygen oxidoreductase (6-hydroxylating), EC 1.14.13.48
   Limonene + NADPH + O2 + H+ → (-)-trans-Carveol + H2O + NADP  (cytosol)
   Genes: ag:AAC25032

2. Carveol Dehydrogenase, EC 1.1.1.243
   NADP + (-)-trans-Carveol ⇌ Carvol + NADPH + H+  (cytosol)
   Genes: ag:AAC25032

3. (-)-Limonene,NADPH:oxygen oxidoreductase (7-hydroxylating), EC 1.14.13.49
   NADPH + O2 + H+ + Limonene → Perillyl alcohol + H2O + NADP  (cytosol)
   Genes: ag:AAC25032

4. Geranyl-Diphosphate Diphosphate-Lyase [Cyclizing, (-)-Endo-Fenchol-Forming], EC 4.2.3.10
   H2O + Geranyldiphosphate ⇌ Fenchyl alcohol + PPi + H+  (cytosol)